AGORA 1.03 Lactobacillus rhamnosus LMS2-1: Reactions with no subsystem
Organism: Lactobacillus rhamnosus LMS2-1
8 reactions and 19 genes.

- ADP [cytosol] + 4 H+ [extracellular space] + phosphate [cytosol] => ATP [cytosol] + H2O [cytosol] + 3 H+ [cytosol]. ATP synthase (four protons for one ATP), encoded by 525361.3.peg.127 and 525361.3.peg.128 and 525361.3.peg.129 and 525361.3.peg.130 and 525361.3.peg.131 and 525361.3.peg.132 and 525361.3.peg.133 and 525361.3.peg.134 and 525361.3.peg.2004.
- 2 H+ [cytosol] + 0.5 O2 [cytosol] + Ubiquinol-8 [cytosol] => H2O [cytosol] + 2 H+ [extracellular space] + Ubiquinone-8 [cytosol]. cytochrome oxidase bd (ubiquinol-8: 2 protons), encoded by (525361.3.peg.1647 and 525361.3.peg.1648) or (525361.3.peg.2502 and 525361.3.peg.2799 and 525361.3.peg.2800 and 525361.3.peg.2801 and 525361.3.peg.2802 and 525361.3.peg.646).
- Hydrogen [cytosol] + 2 H+ [cytosol] + Ubiquinone-8 [cytosol] => 2 H+ [extracellular space] + Ubiquinol-8 [cytosol]. hydrogenase (ubiquinone-8: 2 protons), encoded by 525361.3.peg.1648 or 525361.3.peg.2799.
- H+ + NADH + Ubiquinone-8 => NAD+ + Ubiquinol-8 in the cytosol. NADH dehydrogenase (ubiquinone-8 ), encoded by 525361.3.peg.1293 or 525361.3.peg.2215.
- 2-Demethylmenaquinone 8 + H+ + NADH => 2-Demethylmenaquinol 8 + NAD+ in the cytosol. NADH dehydrogenase (demethylmenaquinone-8 & 0 protons), encoded by 525361.3.peg.1293 or 525361.3.peg.2215.
- 0.0078094 acyl carrier protein + 0.092476 Peptidoglycan polymer (n subunits) + 0.50006 L-alanine + 0.0078094 S-Adenosyl-L-methionine + 0.28827 L-argininium(1+) + 0.23468 L-asparagine + 0.23468 L-aspartate(1-) + 40.1701 ATP + 0.0078094 calcium(2+) + 0.0078094 Chloride + 0.0078094 CoA + 0.0078094 Co2+ + 0.12988 CTP + 0.0078094 Cu2+ + 0.08898 L-cysteine + 0.011747 dATP + 0.011747 dCTP + 0.011747 dGTP + DNA replication + 0.011747 dTTP + 0.0078094 FAD + 0.0078094 Fe2+ + 0.0078094 Fe3+ + 0.25601 L-glutamine + 0.25601 L-glutamate(1-) + 0.5958 Glycine + 0.2091 GTP + 34.7965 H2O + 0.092623 L-histidine + 0.28255 L-isoleucine + 0.0078094 potassium + 0.43866 L-leucine + 0.33355 L-lysinium(1+) + 0.14934 L-methionine + 0.0078094 magnesium + 0.0078094 Mn2+ + 0.0078094 NAD+ + 0.0078094 NADP+ + 0.18056 L-phenylalanine + 0.21543 L-proline + Protein biosynthesis + 0.0078094 Pyridoxal 5-phosphate + 0.0078094 Riboflavin + RNA transcription + 0.2097 L-serine + 0.0078094 sulfate + 0.24665 L-threonine + 0.055157 L-tryptophan + 0.13425 L-tyrosine + 0.092476 Undecaprenyl diphosphate + 0.14027 UTP + 0.4116 L-valine + 0.0078094 Zinc => 0.092476 Peptidoglycan polymer (n-1 subunits) + 40 ADP + 0.0078094 apoprotein + Produced biomass + 40 H+ + 39.9922 phosphate + 0.6024 Diphosphate in the cytosol. biomass525, no gene assigned.
- 2 H+ [cytosol] + Menaquinol 8 [cytosol] + 0.5 O2 [cytosol] => H2O [cytosol] + 2 H+ [extracellular space] + Menaquinone 8 [cytosol]. cytochrome oxidase bd (menaquinol-8: 2 protons), encoded by (525361.3.peg.1647 and 525361.3.peg.1648) or (525361.3.peg.2799 and 525361.3.peg.2800).
- H+ + Menaquinone 8 + NADH => Menaquinol 8 + NAD+ in the cytosol. NADH dehydrogenase (menaquinone-8 & 0 protons), encoded by 525361.3.peg.1293 or 525361.3.peg.2215.